One subsystem of 860.19 (emmamglass/Bacterial_Pathogens_GENRE_Database), a genome-scale metabolic model of Fusobacterium periodonticum: 8 reactions and 14 genes.
The model file names no subsystems; reactions are grouped by the subsystem or pathway that their identifiers have in BiGG, VMH, KEGG or MetaCyc, so a group may be only a fragment of its pathway.
Identifiers like cac:CA_C1589 are KEGG genes, often of other species, which seem to stand in for this genome's matching genes.

1. 'malic' enzyme, EC 1.1.1.38, 1.1.1.39
   L-Malate + NAD ⇌ Pyruvate + NADH + CO2  (cytosol)
   Genes: cac:CA_C1589

2. Ppdk, EC 2.7.9.1
   ATP + Phosphate + Pyruvate → PPi + AMP + Phosphoenolpyruvate + 2 H+  (cytosol)
   Genes: fpei:C4N17_00750

3. NTP:pyruvate O2-phosphotransferase, EC 2.7.1.40
   NTP + Pyruvate ⇌ NDP + Phosphoenolpyruvate + H+  (cytosol)
   Genes: fpei:C4N17_10235

4. D-Lactate Dehydrogenase, EC 1.1.1.28
   NAD + D-Lactate ⇌ NADH + Pyruvate + H+  (cytosol)
   Genes: fpei:C4N17_12215 or fpei:C4N17_07015

5. Pyruvate Formate Lyase, EC 2.3.1.54
   CoA + Pyruvate ⇌ Acetyl-CoA + Formate  (cytosol)
   Genes: fpei:C4N17_04150

6. Oxaloacetate Carboxy-Lyase (Pyruvate-Forming), EC 1.1.1.38, 1.1.1.40, 4.1.1.112
   Oxaloacetate + H+ → CO2 + Pyruvate  (cytosol)
   Genes: fpei:C4N17_08585

7. (R)-S-Lactoylglutathione methylglyoxal-lyase (isomerizing), EC 4.4.1.5
   (R)-S-Lactoylglutathione ⇌ 2-Oxopropanal + GSH  (cytosol)
   Genes: fpei:C4N17_01355 or fpei:C4N17_04335 or ppi:YSA_06744

8. Glyoxalase Ii, EC 3.1.2.6
   H2O + (R)-S-Lactoylglutathione ⇌ D-Lactate + GSH + H+  (cytosol)
   Genes: haxi:HAALTHF_35130n or fpei:C4N17_02560 or ssif:AL483_04090 or fpei:C4N17_11365

Subsystem: Pyruvate metabolism